Pathway: Cationic antimicrobial peptide (CAMP) resistance - Yersinia enterocolitica 2516-87
KEGG pathway yet01503
Organism: Yersinia enterocolitica 2516-87 (Prokaryotes > Bacteria > Enterobacteria > Yersinia)
Projected from a reference pathway through KEGG orthologs, so not all of it need apply to this organism.
Class: Human Diseases > Drug resistance: antimicrobial

[Interactions and regulation (reference wiring, genes placed by orthology)]
  C18G peptide activates phoQ.
  phoQ activates phoP.
  phoP induces expression of CH48_4060 [pagP], CH48_3629 [arnB], CH48_3630 [arnC], CH48_3631 [arnA], CH48_3632 [arnD], CH48_3633 [arnT], CH48_3634 [arnE] and CH48_3635 [arnF].
  papra inhibits LL-37.
  CH48_1168 [basS] activates CH48_1167 [basR].
  CH48_1167 [basR] induces expression of CH48_3629 [arnB], CH48_3630 [arnC], CH48_3631 [arnA], CH48_3632 [arnD], CH48_3633 [arnT], CH48_3634 [arnE], CH48_3635 [arnF] and CH48_3676 [eptA].
  CH48_3703 [sapA] binds sapB.
  CH48_3700 [sapD] binds sapB.
  sapF binds sapC.
  CH48_709 [cutF] activates cpxA.
  cpxA activates cpxR.
  cpxR induces expression of CH48_1220 [amiABC]/CH48_759 [amiABC], CH48_3656 [ldtA_B_C_E], CH48_865 [degP], CH48_1702 [dsbA]/CH48_2498 [dsbA] and ppiA.
  acrA binds acrB/CH48_2370 [acrB].
  The complex of acrA + acrB/CH48_2370 [acrB] binds CH48_2254 [tolC].
  lpxA activates KDO2-lipid A.

[Genes]
  phoQ (CH48_4114): virulence sensor histidine kinase phoQ [K07637; EC 2.7.13.3]
  phoP (CH48_4113): transcriptional regulatory protein phoP [K07660]
  eptB (CH48_1540): phosphoethanolamine transferase eptB [K12975; EC 2.7.8.42]
  CH48_4060: antimicrobial peptide resistance and lipid A acylation PagP family protein [K12973; EC 2.3.1.251]
  CH48_3629: beta-eliminating lyase family protein [K07806; EC 2.6.1.87]
  CH48_3630: glycosyltransferase like 2 family protein [K10012; EC 2.4.2.53]
  CH48_3631: 3-beta hydroxysteroid dehydrogenase/isomerase family protein [K10011; EC 2.1.2.13, 1.1.1.305]
  CH48_3632: polysaccharide deacetylase family protein [K13014; EC 3.5.1.-]
  CH48_3633: dolichyl-phosphate-mannose-mannosyltransferase family protein [K07264; EC 2.4.2.43]
  CH48_3634: small Multidrug Resistance family protein [K12962]
  CH48_3635: eamA-like transporter family protein [K12963]
  CH48_1168: HAMP domain protein [K07643; EC 2.7.13.3]
  CH48_1167: hypothetical protein [K07771]
  CH48_3676: hypothetical protein [K03760; EC 2.7.8.43]
  CH48_3703: bacterial extracellular solute-binding s, 5 Middle family protein [K19226]
  sapB (CH48_3702): peptide transport system permease protein sapB [K19227]
  sapC (CH48_3701): peptide transport system permease protein sapC [K19228]
  CH48_3700: hypothetical protein [K19229]
  sapF (CH48_3699): peptide transport system ATP-binding protein SapF [K19230]
  papra (CH48_1504): serralysin [K01406; EC 3.4.24.40]
  CH48_709: hypothetical protein [K06079]
  cpxA (CH48_1768): sensor protein CpxA [K07640; EC 2.7.13.3]
  cpxR (CH48_1769): transcriptional regulatory protein CpxR [K07662]
  CH48_1220: N-acetylmuramoyl-L-alanine amidase family protein [K01448; EC 3.5.1.28]
  CH48_759: N-acetylmuramoyl-L-alanine amidase family protein [K01448; EC 3.5.1.28]
  CH48_3656: L,D-transpeptidase catalytic domain protein [K19236]
  CH48_865: peptidase Do family protein [K04771; EC 3.4.21.107]
  CH48_1702: DSBA-like thioredoxin domain protein [K03673; EC 1.8.4.15]
  CH48_2498: DSBA-like thioredoxin domain protein [K03673; EC 1.8.4.15]
  ppiA (CH48_1402): peptidyl-prolyl cis-trans isomerase A [K03767; EC 5.2.1.8]
  acrA (CH48_2736): acriflavine resistance protein A [K03585]
  acrB (CH48_2735): acriflavine resistance protein B [K18138]
  CH48_2370: RND transporter, hydrophobe/amphiphile efflux-1 family protein [K18138]
  CH48_2254: type I secretion outer membrane, TolC family protein [K12340]
  lpxA (CH48_722): acyl-[acyl-carrier-protein]-UDP-N-acetylglucosamine O-acyltransferase [K00677; EC 2.3.1.129]
